One subsystem of AGORA2 Escherichia coli O104 H4 str Ec12 0466, a genome-scale metabolic model of Escherichia coli O104 H4 str Ec12 0466, version 2.01: 1159 reactions (part 1 of 6).

reaction | equation | compartment | EC | gene rule | PMID
1,5-Diaminopentane diffusion extracellular to periplasm | 1,5-Diaminopentane [extracellular space] <-> 1,5-Diaminopentane [periplasm] | several | - | - | -
Lysine/Cadaverine antiporter, periplasmatic | 1,5-Diaminopentane [cytosol] + proton [periplasm] + L-lysine [periplasm] <-> 1,5-Diaminopentane [periplasm] + proton [cytosol] + L-lysine [cytosol] | several | - | - | -
L-lysine reversible transport via proton symport, periplasmatic | proton [periplasm] + L-lysine [periplasm] <-> proton [cytosol] + L-lysine [cytosol] | several | - | - | -
L-lysine transport out via proton antiport (cytoplasm to extracellular), periplasmatic | proton [periplasm] + L-lysine [cytosol] -> proton [cytosol] + L-lysine [periplasm] | several | - | - | -
L-lysine diffusion extracellular to periplasm | L-lysine [extracellular space] <-> L-lysine [periplasm] | several | - | - | -
1,5-Diaminopentane (cadaverine) export, periplasmatic | 1,5-Diaminopentane [cytosol] -> 1,5-Diaminopentane [periplasm] | several | - | - | -
1-hydroxy S-ibuprofen-glucuronide diffusion extracellular to periplasm | 1-hydroxy S-ibuprofen-glucuronide [extracellular space] <-> 1-hydroxy S-ibuprofen-glucuronide [periplasm] | several | - | - | -
Glucuronate transport in via proton symport (in),1-hydroxy S-ibuprofen-glucuronide, periplasmatic | 1-hydroxy S-ibuprofen-glucuronide [periplasm] + proton [periplasm] -> 1-hydroxy S-ibuprofen-glucuronide [cytosol] + proton [cytosol] | several | - | - | -
beta-glucuronidase reaction product export,1-hydroxy S-ibuprofen, periplasmatic | 1-hydroxy S-ibuprofen [cytosol] -> 1-hydroxy S-ibuprofen [periplasm] | several | - | - | -
1-hydroxy S-ibuprofen diffusion extracellular to periplasm | 1-hydroxy S-ibuprofen [extracellular space] <-> 1-hydroxy S-ibuprofen [periplasm] | several | - | - | -
1-OH-midazolam-glucuronide diffusion extracellular to periplasm | 1-OH-midazolam-glucuronide [extracellular space] <-> 1-OH-midazolam-glucuronide [periplasm] | several | - | - | -
Glucuronate transport in via proton symport 1-OH-midazolam-glucuronide, periplasmatic | 1-OH-midazolam-glucuronide [periplasm] + proton [periplasm] -> 1-OH-midazolam-glucuronide [cytosol] + proton [cytosol] | several | - | - | -
beta-glucuronidase reaction product export 1-OH-midazolam, periplasmatic | 1-OH-midazolam [cytosol] -> 1-OH-midazolam [periplasm] | several | - | - | -
1-OH-midazolam diffusion extracellular to periplasm | 1-OH-midazolam [extracellular space] <-> 1-OH-midazolam [periplasm] | several | - | - | -
2-Dehydro-3-deoxy-D-gluconate diffusion extracellular to periplasm | 2-Dehydro-3-deoxy-D-gluconate [extracellular space] <-> 2-Dehydro-3-deoxy-D-gluconate [periplasm] | several | - | - | -
2-dehydro-3-deoxy-D-gluconate transport via proton symport, reversible, periplasmatic | 2-Dehydro-3-deoxy-D-gluconate [periplasm] + proton [periplasm] <-> 2-Dehydro-3-deoxy-D-gluconate [cytosol] + proton [cytosol] | several | - | - | -
2-Demethylmenaquinone 8 diffusion extracellular to periplasm | 2-Demethylmenaquinone 8 [extracellular space] <-> 2-Demethylmenaquinone 8 [periplasm] | several | - | - | -
2-Demethylmenaquinone 8 uptake via ABC transporter, periplasmatic | 2-Demethylmenaquinone 8 [periplasm] + ATP [cytosol] + Water [cytosol] -> 2-Demethylmenaquinone 8 [cytosol] + ADP [cytosol] + proton [cytosol] + hydrogenphosphate [cytosol] | several | - | - | -
2-hydroxy-atorvastatin-acyl-glucuronide diffusion extracellular to periplasm | 2-hydroxy-atorvastatin-acyl-glucuronide [extracellular space] <-> 2-hydroxy-atorvastatin-acyl-glucuronide [periplasm] | several | - | - | -
Glucuronate transport in via proton symport 2-hydroxy-atorvastatin-acyl-glucuronide, periplasmatic | 2-hydroxy-atorvastatin-acyl-glucuronide [periplasm] + proton [periplasm] -> 2-hydroxy-atorvastatin-acyl-glucuronide [cytosol] + proton [cytosol] | several | - | - | -
beta-glucuronidase reaction product export 2-hydroxy-atorvastatin-acid / ortho-hydroxy-atorvastatin acid, periplasmatic | 2-hydroxy-atorvastatin-acid / ortho-hydroxy-atorvastatin acid [cytosol] -> 2-hydroxy-atorvastatin-acid / ortho-hydroxy-atorvastatin acid [periplasm] | several | - | - | -
2-hydroxy-atorvastatin-acid / ortho-hydroxy-atorvastatin acid diffusion extracellular to periplasm | 2-hydroxy-atorvastatin-acid / ortho-hydroxy-atorvastatin acid [extracellular space] <-> 2-hydroxy-atorvastatin-acid / ortho-hydroxy-atorvastatin acid [periplasm] | several | - | - | -
2-hydroxy-atorvastatin-lactone-glucuronide diffusion extracellular to periplasm | 2-hydroxy-atorvastatin-lactone-glucuronide [extracellular space] <-> 2-hydroxy-atorvastatin-lactone-glucuronide [periplasm] | several | - | - | -
Glucuronate transport in via proton symport 2-hydroxy-atorvastatin-lactone-glucuronide, periplasmatic | 2-hydroxy-atorvastatin-lactone-glucuronide [periplasm] + proton [periplasm] -> 2-hydroxy-atorvastatin-lactone-glucuronide [cytosol] + proton [cytosol] | several | - | - | -
beta-glucuronidase reaction product export 2-hydroxy-atorvastatin-lactone / ortho-hydroxy-atorvastatin lactone, periplasmatic | 2-hydroxy-atorvastatin-lactone / ortho-hydroxy-atorvastatin lactone [cytosol] -> 2-hydroxy-atorvastatin-lactone / ortho-hydroxy-atorvastatin lactone [periplasm] | several | - | - | -
2-hydroxy-atorvastatin-lactone / ortho-hydroxy-atorvastatin lactone diffusion extracellular to periplasm | 2-hydroxy-atorvastatin-lactone / ortho-hydroxy-atorvastatin lactone [extracellular space] <-> 2-hydroxy-atorvastatin-lactone / ortho-hydroxy-atorvastatin lactone [periplasm] | several | - | - | -
2-hydroxy S-ibuprofen-glucuronide diffusion extracellular to periplasm | 2-hydroxy S-ibuprofen-glucuronide [extracellular space] <-> 2-hydroxy S-ibuprofen-glucuronide [periplasm] | several | - | - | -
Glucuronate transport in via proton symport (in),2-hydroxy S-ibuprofen-glucuronide, periplasmatic | 2-hydroxy S-ibuprofen-glucuronide [periplasm] + proton [periplasm] -> 2-hydroxy S-ibuprofen-glucuronide [cytosol] + proton [cytosol] | several | - | - | -
beta-glucuronidase reaction product export,2-hydroxy-S-ibuprofen, periplasmatic | 2-hydroxy-S-ibuprofen [cytosol] -> 2-hydroxy-S-ibuprofen [periplasm] | several | - | - | -
2-hydroxy-S-ibuprofen diffusion extracellular to periplasm | 2-hydroxy-S-ibuprofen [extracellular space] <-> 2-hydroxy-S-ibuprofen [periplasm] | several | - | - | -
2-Oxobutanoate diffusion extracellular to periplasm | 2-Oxobutanoate [extracellular space] <-> 2-Oxobutanoate [periplasm] | several | - | - | -
2-Oxobutanoate transport via proton symport, reversible, periplasmatic | 2-Oxobutanoate [periplasm] + proton [periplasm] <-> 2-Oxobutanoate [cytosol] + proton [cytosol] | several | - | - | -
2-Hydroxy Carbamazepine Glucuronide diffusion extracellular to periplasm | 2-Hydroxy Carbamazepine Glucuronide [extracellular space] <-> 2-Hydroxy Carbamazepine Glucuronide [periplasm] | several | - | - | -
Glucuronate transport in via proton symport 2-Hydroxy Carbamazepine Glucuronide, periplasmatic | 2-Hydroxy Carbamazepine Glucuronide [periplasm] + proton [periplasm] -> 2-Hydroxy Carbamazepine Glucuronide [cytosol] + proton [cytosol] | several | - | - | -
beta-glucuronidase reaction product export 2-Hydroxycarbamazepine, periplasmatic | 2-Hydroxycarbamazepine [cytosol] -> 2-Hydroxycarbamazepine [periplasm] | several | - | - | -
2-Hydroxycarbamazepine diffusion extracellular to periplasm | 2-Hydroxycarbamazepine [extracellular space] <-> 2-Hydroxycarbamazepine [periplasm] | several | - | - | -
2-Hydroxymetronidazole Glucuronide diffusion extracellular to periplasm | 2-Hydroxymetronidazole Glucuronide [extracellular space] <-> 2-Hydroxymetronidazole Glucuronide [periplasm] | several | - | - | -
Glucuronate transport in via proton symport 2-Hydroxymetronidazole Glucuronide, periplasmatic | 2-Hydroxymetronidazole Glucuronide [periplasm] + proton [periplasm] -> 2-Hydroxymetronidazole Glucuronide [cytosol] + proton [cytosol] | several | - | - | -
beta-glucuronidase reaction product export 2-Hydroxymetronidazole, periplasmatic | 2-Hydroxymetronidazole [cytosol] -> 2-Hydroxymetronidazole [periplasm] | several | - | - | -
2-Hydroxymetronidazole diffusion extracellular to periplasm | 2-Hydroxymetronidazole [extracellular space] <-> 2-Hydroxymetronidazole [periplasm] | several | - | - | -
L-dopa diffusion extracellular to periplasm | L-dopa [extracellular space] <-> L-dopa [periplasm] | several | - | - | -
L-Dopa/Dopamine antiport, periplasmatic | L-dopa [periplasm] + Dopamine [cytosol] <-> L-dopa [cytosol] + Dopamine [periplasm] | several | - | - | -
Dopamine diffusion extracellular to periplasm | Dopamine [extracellular space] <-> Dopamine [periplasm] | several | - | - | -
3-hydroxy S-ibuprofen-glucuronide diffusion extracellular to periplasm | 3-hydroxy S-ibuprofen-glucuronide [extracellular space] <-> 3-hydroxy S-ibuprofen-glucuronide [periplasm] | several | - | - | -
Glucuronate transport in via proton symport (in),3-hydroxy S-ibuprofen-glucuronide, periplasmatic | 3-hydroxy S-ibuprofen-glucuronide [periplasm] + proton [periplasm] -> 3-hydroxy S-ibuprofen-glucuronide [cytosol] + proton [cytosol] | several | - | - | -
beta-glucuronidase reaction product export,3-hydroxy S-ibuprofen, periplasmatic | 3-hydroxy S-ibuprofen [cytosol] -> 3-hydroxy S-ibuprofen [periplasm] | several | - | - | -
3-hydroxy S-ibuprofen diffusion extracellular to periplasm | 3-hydroxy S-ibuprofen [extracellular space] <-> 3-hydroxy S-ibuprofen [periplasm] | several | - | - | -
beta-glucuronidase reaction product export 3-methoxy-acetaminophen, periplasmatic | 3-methoxy-acetaminophen [cytosol] -> 3-methoxy-acetaminophen [periplasm] | several | - | - | -
3-methoxy-acetaminophen diffusion extracellular to periplasm | 3-methoxy-acetaminophen [extracellular space] <-> 3-methoxy-acetaminophen [periplasm] | several | - | - | -
3-Hydroxy Carbamazepine Glucuronide diffusion extracellular to periplasm | 3-Hydroxy Carbamazepine Glucuronide [extracellular space] <-> 3-Hydroxy Carbamazepine Glucuronide [periplasm] | several | - | - | -
Glucuronate transport in via proton symport 3-Hydroxy Carbamazepine Glucuronide, periplasmatic | 3-Hydroxy Carbamazepine Glucuronide [periplasm] + proton [periplasm] -> 3-Hydroxy Carbamazepine Glucuronide [cytosol] + proton [cytosol] | several | - | - | -
beta-glucuronidase reaction product export 3-Hydroxycarbamazepine, periplasmatic | 3-Hydroxycarbamazepine [cytosol] -> 3-Hydroxycarbamazepine [periplasm] | several | - | - | -
3-Hydroxycarbamazepine diffusion extracellular to periplasm | 3-Hydroxycarbamazepine [extracellular space] <-> 3-Hydroxycarbamazepine [periplasm] | several | - | - | -
3-Hydroxydesloratadine Glucuronide diffusion extracellular to periplasm | 3-Hydroxydesloratadine Glucuronide [extracellular space] <-> 3-Hydroxydesloratadine Glucuronide [periplasm] | several | - | - | -
Glucuronate transport in via proton symport 3-Hydroxydesloratadine Glucuronide, periplasmatic | 3-Hydroxydesloratadine Glucuronide [periplasm] + proton [periplasm] -> 3-Hydroxydesloratadine Glucuronide [cytosol] + proton [cytosol] | several | - | - | -
beta-glucuronidase reaction product export 3-Hydroxydesloratadine, periplasmatic | 3-Hydroxydesloratadine [cytosol] -> 3-Hydroxydesloratadine [periplasm] | several | - | - | -
3-Hydroxydesloratadine diffusion extracellular to periplasm | 3-Hydroxydesloratadine [extracellular space] <-> 3-Hydroxydesloratadine [periplasm] | several | - | - | -
3-Hydroxy N-Desethylamiodarone Glucuronide (3-Hydroxy_MDEA_Glc) (M15) diffusion extracellular to periplasm | 3-Hydroxy N-Desethylamiodarone Glucuronide (3-Hydroxy_MDEA_Glc) (M15) [extracellular space] <-> 3-Hydroxy N-Desethylamiodarone Glucuronide (3-Hydroxy_MDEA_Glc) (M15) [periplasm] | several | - | - | -
Glucuronate transport in via proton symport 3-Hydroxy N-Desethylamiodarone Glucuronide (3-Hydroxy_MDEA_Glc) (M15), periplasmatic | 3-Hydroxy N-Desethylamiodarone Glucuronide (3-Hydroxy_MDEA_Glc) (M15) [periplasm] + proton [periplasm] -> 3-Hydroxy N-Desethylamiodarone Glucuronide (3-Hydroxy_MDEA_Glc) (M15) [cytosol] + proton [cytosol] | several | - | - | -
beta-glucuronidase reaction product export 3-Hydroxy N-Desethylamiodarone (3-Hydroxy_MDEA) (M8), periplasmatic | 3-Hydroxy N-Desethylamiodarone (3-Hydroxy_MDEA) (M8) [cytosol] -> 3-Hydroxy N-Desethylamiodarone (3-Hydroxy_MDEA) (M8) [periplasm] | several | - | - | -
3-Hydroxy N-Desethylamiodarone (3-Hydroxy_MDEA) (M8) diffusion extracellular to periplasm | 3-Hydroxy N-Desethylamiodarone (3-Hydroxy_MDEA) (M8) [extracellular space] <-> 3-Hydroxy N-Desethylamiodarone (3-Hydroxy_MDEA) (M8) [periplasm] | several | - | - | -
3-Hydroxymorphinan O-Glucuronide diffusion extracellular to periplasm | 3-Hydroxymorphinan O-Glucuronide [extracellular space] <-> 3-Hydroxymorphinan O-Glucuronide [periplasm] | several | - | - | -
Glucuronate transport in via proton symport 3-Hydroxymorphinan O-Glucuronide, periplasmatic | 3-Hydroxymorphinan O-Glucuronide [periplasm] + proton [periplasm] -> 3-Hydroxymorphinan O-Glucuronide [cytosol] + proton [cytosol] | several | - | - | -
beta-glucuronidase reaction product export 3-Hydroxymorphinan, periplasmatic | 3-Hydroxymorphinan [cytosol] -> 3-Hydroxymorphinan [periplasm] | several | - | - | -
3-Hydroxymorphinan diffusion extracellular to periplasm | 3-Hydroxymorphinan [extracellular space] <-> 3-Hydroxymorphinan [periplasm] | several | - | - | -
4-Aminobutanoate diffusion extracellular to periplasm | 4-Aminobutanoate [extracellular space] <-> 4-Aminobutanoate [periplasm] | several | - | - | -
4-aminobutyrate reversible transport in via proton symport, irreversible, periplasmatic | 4-Aminobutanoate [periplasm] + proton [periplasm] -> 4-Aminobutanoate [cytosol] + proton [cytosol] | several | - | - | -
4-aminobutyrate/glutamate antiport, periplasmatic | 4-Aminobutanoate [cytosol] + L-glutamate [periplasm] <-> 4-Aminobutanoate [periplasm] + L-glutamate [cytosol] | several | - | - | -
4-Aminobenzoate diffusion extracellular to periplasm | 4-Aminobenzoate [extracellular space] <-> 4-Aminobenzoate [periplasm] | several | - | - | -
4-aminobenzoic acid transport via proton symport, periplasmatic | 4-Aminobenzoate [periplasm] + proton [periplasm] -> 4-Aminobenzoate [cytosol] + proton [cytosol] | several | - | - | -
4-Dehydroxytempol 1-O-Glucuronide diffusion extracellular to periplasm | 4-Dehydroxytempol 1-O-Glucuronide [extracellular space] <-> 4-Dehydroxytempol 1-O-Glucuronide [periplasm] | several | - | - | -
Glucuronate transport in via proton symport 4-Dehydroxytempol 1-O-Glucuronide, periplasmatic | 4-Dehydroxytempol 1-O-Glucuronide [periplasm] + proton [periplasm] -> 4-Dehydroxytempol 1-O-Glucuronide [cytosol] + proton [cytosol] | several | - | - | -
beta-glucuronidase reaction product export 4-Dehydroxytempol, periplasmatic | 4-Dehydroxytempol [cytosol] -> 4-Dehydroxytempol [periplasm] | several | - | - | -
4-Dehydroxytempol diffusion extracellular to periplasm | 4-Dehydroxytempol [extracellular space] <-> 4-Dehydroxytempol [periplasm] | several | - | - | -
4-OH-midazolam-glucuronide diffusion extracellular to periplasm | 4-OH-midazolam-glucuronide [extracellular space] <-> 4-OH-midazolam-glucuronide [periplasm] | several | - | - | -
Glucuronate transport in via proton symport 4-OH-midazolam-glucuronide, periplasmatic | 4-OH-midazolam-glucuronide [periplasm] + proton [periplasm] -> 4-OH-midazolam-glucuronide [cytosol] + proton [cytosol] | several | - | - | -
(4-hydroxyphenyl)acetaldehyde diffusion extracellular to periplasm | (4-hydroxyphenyl)acetaldehyde [extracellular space] <-> (4-hydroxyphenyl)acetaldehyde [periplasm] | several | - | - | -
(4-hydroxyphenyl)acetaldehyde transport in via proton symport reversible, periplasmatic | (4-hydroxyphenyl)acetaldehyde [periplasm] + proton [periplasm] <-> (4-hydroxyphenyl)acetaldehyde [cytosol] + proton [cytosol] | several | - | - | -
beta-glucuronidase reaction product export 4-OH-midazolam, periplasmatic | 4-OH-midazolam [cytosol] -> 4-OH-midazolam [periplasm] | several | - | - | -
4-OH-midazolam diffusion extracellular to periplasm | 4-OH-midazolam [extracellular space] <-> 4-OH-midazolam [periplasm] | several | - | - | -
4-Hydroxydiclofenac Glucuronide diffusion extracellular to periplasm | 4-Hydroxydiclofenac Glucuronide [extracellular space] <-> 4-Hydroxydiclofenac Glucuronide [periplasm] | several | - | - | -
Glucuronate transport in via proton symport 4-Hydroxydiclofenac Glucuronide, periplasmatic | 4-Hydroxydiclofenac Glucuronide [periplasm] + proton [periplasm] -> 4-Hydroxydiclofenac Glucuronide [cytosol] + proton [cytosol] | several | - | - | -
beta-glucuronidase reaction product export 4-Hydroxydiclofenac, periplasmatic | 4-Hydroxydiclofenac [cytosol] -> 4-Hydroxydiclofenac [periplasm] | several | - | - | -
4-Hydroxydiclofenac diffusion extracellular to periplasm | 4-Hydroxydiclofenac [extracellular space] <-> 4-Hydroxydiclofenac [periplasm] | several | - | - | -
4-Hydroxybenzyl Ketoprofen Glucuronide diffusion extracellular to periplasm | 4-Hydroxybenzyl Ketoprofen Glucuronide [extracellular space] <-> 4-Hydroxybenzyl Ketoprofen Glucuronide [periplasm] | several | - | - | -
Glucuronate transport in via proton symport 4-Hydroxybenzyl Ketoprofen Glucuronide, periplasmatic | 4-Hydroxybenzyl Ketoprofen Glucuronide [periplasm] + proton [periplasm] -> 4-Hydroxybenzyl Ketoprofen Glucuronide [cytosol] + proton [cytosol] | several | - | - | -
beta-glucuronidase reaction product export 4-Hydroxybenzyl Ketoprofen, periplasmatic | 4-Hydroxybenzyl Ketoprofen [cytosol] -> 4-Hydroxybenzyl Ketoprofen [periplasm] | several | - | - | -
4-Hydroxybenzyl Ketoprofen diffusion extracellular to periplasm | 4-Hydroxybenzyl Ketoprofen [extracellular space] <-> 4-Hydroxybenzyl Ketoprofen [periplasm] | several | - | - | -
4-Hydroxy Levamisole Glucuronide diffusion extracellular to periplasm | 4-Hydroxy Levamisole Glucuronide [extracellular space] <-> 4-Hydroxy Levamisole Glucuronide [periplasm] | several | - | - | -
Glucuronate transport in via proton symport 4-Hydroxy Levamisole Glucuronide, periplasmatic | 4-Hydroxy Levamisole Glucuronide [periplasm] + proton [periplasm] -> 4-Hydroxy Levamisole Glucuronide [cytosol] + proton [cytosol] | several | - | - | -
beta-glucuronidase reaction product export 4-Hydroxy Levamisole (M1), periplasmatic | 4-Hydroxy Levamisole (M1) [cytosol] -> 4-Hydroxy Levamisole (M1) [periplasm] | several | - | - | -
4-Hydroxy Levamisole (M1) diffusion extracellular to periplasm | 4-Hydroxy Levamisole (M1) [extracellular space] <-> 4-Hydroxy Levamisole (M1) [periplasm] | several | - | - | -
4-Hydroxymethamphetamine Glucuronide diffusion extracellular to periplasm | 4-Hydroxymethamphetamine Glucuronide [extracellular space] <-> 4-Hydroxymethamphetamine Glucuronide [periplasm] | several | - | - | -
Glucuronate transport in via proton symport 4-Hydroxymethamphetamine Glucuronide, periplasmatic | 4-Hydroxymethamphetamine Glucuronide [periplasm] + proton [periplasm] -> 4-Hydroxymethamphetamine Glucuronide [cytosol] + proton [cytosol] | several | - | - | -
beta-glucuronidase reaction product export 4-Hydroxymethamphetamine, periplasmatic | 4-Hydroxymethamphetamine [cytosol] -> 4-Hydroxymethamphetamine [periplasm] | several | - | - | -
4-Hydroxymethamphetamine diffusion extracellular to periplasm | 4-Hydroxymethamphetamine [extracellular space] <-> 4-Hydroxymethamphetamine [periplasm] | several | - | - | -
4-Hydroxypropranolol Glucuronide diffusion extracellular to periplasm | 4-Hydroxypropranolol Glucuronide [extracellular space] <-> 4-Hydroxypropranolol Glucuronide [periplasm] | several | - | - | -
Glucuronate transport in via proton symport 4-Hydroxypropranolol Glucuronide, periplasmatic | 4-Hydroxypropranolol Glucuronide [periplasm] + proton [periplasm] -> 4-Hydroxypropranolol Glucuronide [cytosol] + proton [cytosol] | several | - | - | -
beta-glucuronidase reaction product export 4-Hydroxypropanolol, periplasmatic | 4-Hydroxypropanolol [cytosol] -> 4-Hydroxypropanolol [periplasm] | several | - | - | -
4-Hydroxypropanolol diffusion extracellular to periplasm | 4-Hydroxypropanolol [extracellular space] <-> 4-Hydroxypropanolol [periplasm] | several | - | - | -
4-Hydroxy Triazolam Glucuronide diffusion extracellular to periplasm | 4-Hydroxy Triazolam Glucuronide [extracellular space] <-> 4-Hydroxy Triazolam Glucuronide [periplasm] | several | - | - | -
Glucuronate transport in via proton symport 4-Hydroxy Triazolam Glucuronide, periplasmatic | 4-Hydroxy Triazolam Glucuronide [periplasm] + proton [periplasm] -> 4-Hydroxy Triazolam Glucuronide [cytosol] + proton [cytosol] | several | - | - | -
beta-glucuronidase reaction product export 4-Hydroxytriazolam, periplasmatic | 4-Hydroxytriazolam [cytosol] -> 4-Hydroxytriazolam [periplasm] | several | - | - | -
4-Hydroxytriazolam diffusion extracellular to periplasm | 4-Hydroxytriazolam [extracellular space] <-> 4-Hydroxytriazolam [periplasm] | several | - | - | -
4-Hydroxyvoriconazole Glucuronide diffusion extracellular to periplasm | 4-Hydroxyvoriconazole Glucuronide [extracellular space] <-> 4-Hydroxyvoriconazole Glucuronide [periplasm] | several | - | - | -
Glucuronate transport in via proton symport 4-Hydroxyvoriconazole Glucuronide, periplasmatic | 4-Hydroxyvoriconazole Glucuronide [periplasm] + proton [periplasm] -> 4-Hydroxyvoriconazole Glucuronide [cytosol] + proton [cytosol] | several | - | - | -
beta-glucuronidase reaction product export 4-Hydroxyvoriconazole, periplasmatic | 4-Hydroxyvoriconazole [cytosol] -> 4-Hydroxyvoriconazole [periplasm] | several | - | - | -
4-Hydroxyvoriconazole diffusion extracellular to periplasm | 4-Hydroxyvoriconazole [extracellular space] <-> 4-Hydroxyvoriconazole [periplasm] | several | - | - | -
5-aminosalicylic acid (Mesalamine) diffusion extracellular to periplasm | 5-Aminosalicylic Acid (Mesalamine) [extracellular space] <-> 5-Aminosalicylic Acid (Mesalamine) [periplasm] | several | - | - | -
5-aminosalicylic acid permease, periplasmatic | 5-Aminosalicylic Acid (Mesalamine) [periplasm] <-> 5-Aminosalicylic Acid (Mesalamine) [cytosol] | several | - | - | -
5-Fluorouracil diffusion extracellular to periplasm | 5-Fluorouracil [extracellular space] <-> 5-Fluorouracil [periplasm] | several | - | - | -
5-Fluorouracil transport via Faciliated Diffusion, periplasmatic | 5-Fluorouracil [periplasm] <-> 5-Fluorouracil [cytosol] | several | - | - | -
5-Methyltetrahydrofolate diffusion extracellular to periplasm | 5-Methyltetrahydrofolate [extracellular space] <-> 5-Methyltetrahydrofolate [periplasm] | several | - | - | -
5-hydroxy-fluvastatin-glucuronide diffusion extracellular to periplasm | 5-hydroxy-fluvastatin-glucuronide [extracellular space] <-> 5-hydroxy-fluvastatin-glucuronide [periplasm] | several | - | - | -
Glucuronate transport in via proton symport 5-hydroxy-fluvastatin-glucuronide, periplasmatic | 5-hydroxy-fluvastatin-glucuronide [periplasm] + proton [periplasm] -> 5-hydroxy-fluvastatin-glucuronide [cytosol] + proton [cytosol] | several | - | - | -
beta-glucuronidase reaction product export 5-hydroxy-fluvastatin, periplasmatic | 5-hydroxy-fluvastatin [cytosol] -> 5-hydroxy-fluvastatin [periplasm] | several | - | - | -
5-hydroxy-fluvastatin diffusion extracellular to periplasm | 5-hydroxy-fluvastatin [extracellular space] <-> 5-hydroxy-fluvastatin [periplasm] | several | - | - | -
5-Hydroxy-Sulfapyridine-O-Glucuronide diffusion extracellular to periplasm | 5-Hydroxy-Sulfapyridine-O-Glucuronide [extracellular space] <-> 5-Hydroxy-Sulfapyridine-O-Glucuronide [periplasm] | several | - | - | -
Glucuronate transport in via proton symport 5-Hydroxy-Sulfapyridine-O-Glucuronide, periplasmatic | 5-Hydroxy-Sulfapyridine-O-Glucuronide [periplasm] + proton [periplasm] -> 5-Hydroxy-Sulfapyridine-O-Glucuronide [cytosol] + proton [cytosol] | several | - | - | -
beta-glucuronidase reaction product export 5-Hydroxy-Sulfapyridine, periplasmatic | 5-Hydroxy-Sulfapyridine [cytosol] -> 5-Hydroxy-Sulfapyridine [periplasm] | several | - | - | -
5-Hydroxy-Sulfapyridine diffusion extracellular to periplasm | 5-Hydroxy-Sulfapyridine [extracellular space] <-> 5-Hydroxy-Sulfapyridine [periplasm] | several | - | - | -
6-beta-OH-gliclazide-glucuronide diffusion extracellular to periplasm | 6-beta-OH-gliclazide-glucuronide [extracellular space] <-> 6-beta-OH-gliclazide-glucuronide [periplasm] | several | - | - | -
Glucuronate transport in via proton symport 6-beta-OH-gliclazide-glucuronide, periplasmatic | 6-beta-OH-gliclazide-glucuronide [periplasm] + proton [periplasm] -> 6-beta-OH-gliclazide-glucuronide [cytosol] + proton [cytosol] | several | - | - | -
beta-glucuronidase reaction product export 6-beta-OH-gliclazide, periplasmatic | 6-beta-OH-gliclazide [cytosol] -> 6-beta-OH-gliclazide [periplasm] | several | - | - | -
6-beta-OH-gliclazide diffusion extracellular to periplasm | 6-beta-OH-gliclazide [extracellular space] <-> 6-beta-OH-gliclazide [periplasm] | several | - | - | -
6-hydroxy-fluvastatin-glucuronide diffusion extracellular to periplasm | 6-hydroxy-fluvastatin-glucuronide [extracellular space] <-> 6-hydroxy-fluvastatin-glucuronide [periplasm] | several | - | - | -
Glucuronate transport in via proton symport 6-hydroxy-fluvastatin-glucuronide, periplasmatic | 6-hydroxy-fluvastatin-glucuronide [periplasm] + proton [periplasm] -> 6-hydroxy-fluvastatin-glucuronide [cytosol] + proton [cytosol] | several | - | - | -
beta-glucuronidase reaction product export 6-hydroxy-fluvastatin, periplasmatic | 6-hydroxy-fluvastatin [cytosol] -> 6-hydroxy-fluvastatin [periplasm] | several | - | - | -
6-hydroxy-fluvastatin diffusion extracellular to periplasm | 6-hydroxy-fluvastatin [extracellular space] <-> 6-hydroxy-fluvastatin [periplasm] | several | - | - | -
7-Aminoclonazepam diffusion extracellular to periplasm | 7-Aminoclonazepam [extracellular space] <-> 7-Aminoclonazepam [periplasm] | several | - | - | -
7-beta-OH-gliclazide-glucuronide diffusion extracellular to periplasm | 7-beta-OH-gliclazide-glucuronide [extracellular space] <-> 7-beta-OH-gliclazide-glucuronide [periplasm] | several | - | - | -
Glucuronate transport in via proton symport (in),7-beta-OH-gliclazide-glucuronide, periplasmatic | 7-beta-OH-gliclazide-glucuronide [periplasm] + proton [periplasm] -> 7-beta-OH-gliclazide-glucuronide [cytosol] + proton [cytosol] | several | - | - | -
beta-glucuronidase reaction product export,7-beta-OH-gliclazide, periplasmatic | 7-beta-OH-gliclazide [cytosol] -> 7-beta-OH-gliclazide [periplasm] | several | - | - | -
7-beta-OH-gliclazide diffusion extracellular to periplasm | 7-beta-OH-gliclazide [extracellular space] <-> 7-beta-OH-gliclazide [periplasm] | several | - | - | -
7-Dehydrochenodeoxycholate diffusion extracellular to periplasm | 7-Dehydrochenodeoxycholate [extracellular space] <-> 7-Dehydrochenodeoxycholate [periplasm] | several | - | - | -
3alpha,12alpha-Dihydroxy-7-oxo-5beta-cholanate diffusion extracellular to periplasm | 3alpha,12alpha-Dihydroxy-7-oxo-5beta-cholanate [extracellular space] <-> 3alpha,12alpha-Dihydroxy-7-oxo-5beta-cholanate [periplasm] | several | - | - | -
Bile acid transport, 7-Dehydrocholate, periplasmatic | 3alpha,12alpha-Dihydroxy-7-oxo-5beta-cholanate [periplasm] + proton [periplasm] <-> 3alpha,12alpha-Dihydroxy-7-oxo-5beta-cholanate [cytosol] + proton [cytosol] | several | - | - | -
7-hydroxy-Efavirenz Glucuronide diffusion extracellular to periplasm | 7-hydroxy-Efavirenz Glucuronide [extracellular space] <-> 7-hydroxy-Efavirenz Glucuronide [periplasm] | several | - | - | -
Glucuronate transport in via proton symport 7-hydroxy-Efavirenz Glucuronide, periplasmatic | 7-hydroxy-Efavirenz Glucuronide [periplasm] + proton [periplasm] -> 7-hydroxy-Efavirenz Glucuronide [cytosol] + proton [cytosol] | several | - | - | -
beta-glucuronidase reaction product export 7-hydroxy-Efavirenz, periplasmatic | 7-hydroxy-Efavirenz [cytosol] -> 7-hydroxy-Efavirenz [periplasm] | several | - | - | -
7-hydroxy-Efavirenz diffusion extracellular to periplasm | 7-hydroxy-Efavirenz [extracellular space] <-> 7-hydroxy-Efavirenz [periplasm] | several | - | - | -
8,14-Dihydroxyefavirenz Glucuronide diffusion extracellular to periplasm | 8,14-Dihydroxyefavirenz Glucuronide [extracellular space] <-> 8,14-Dihydroxyefavirenz Glucuronide [periplasm] | several | - | - | -
Glucuronate transport in via proton symport 8 14-Dihydroxyefavirenz Glucuronide, periplasmatic | 8,14-Dihydroxyefavirenz Glucuronide [periplasm] + proton [periplasm] -> 8,14-Dihydroxyefavirenz Glucuronide [cytosol] + proton [cytosol] | several | - | - | -
beta-glucuronidase reaction product export 8 14-Dihydroxyefavirenz, periplasmatic | 8,14-Dihydroxyefavirenz [cytosol] -> 8,14-Dihydroxyefavirenz [periplasm] | several | - | - | -
8,14-Dihydroxyefavirenz diffusion extracellular to periplasm | 8,14-Dihydroxyefavirenz [extracellular space] <-> 8,14-Dihydroxyefavirenz [periplasm] | several | - | - | -
8-hydroxy-Efavirenz Glucuronide diffusion extracellular to periplasm | 8-hydroxy-Efavirenz Glucuronide [extracellular space] <-> 8-hydroxy-Efavirenz Glucuronide [periplasm] | several | - | - | -
Glucuronate transport in via proton symport 8-hydroxy-Efavirenz Glucuronide, periplasmatic | 8-hydroxy-Efavirenz Glucuronide [periplasm] + proton [periplasm] -> 8-hydroxy-Efavirenz Glucuronide [cytosol] + proton [cytosol] | several | - | - | -
beta-glucuronidase reaction product export 8-hydroxy-Efavirenz, periplasmatic | 8-hydroxy-Efavirenz [cytosol] -> 8-hydroxy-Efavirenz [periplasm] | several | - | - | -
8-hydroxy-Efavirenz diffusion extracellular to periplasm | 8-hydroxy-Efavirenz [extracellular space] <-> 8-hydroxy-Efavirenz [periplasm] | several | - | - | -
N-Acetyl-5-Aminosalicylic Acid permease, periplasmatic | N-Acetyl-5-Aminosalicylic Acid [cytosol] <-> N-Acetyl-5-Aminosalicylic Acid [periplasm] | several | - | - | -
N-Acetyl-5-Aminosalicylic Acid diffusion extracellular to periplasm | N-Acetyl-5-Aminosalicylic Acid [extracellular space] <-> N-Acetyl-5-Aminosalicylic Acid [periplasm] | several | - | - | -
acetaldehyde diffusion extracellular to periplasm | Acetaldehyde [extracellular space] <-> Acetaldehyde [periplasm] | several | - | - | -
Acetaldehyde Reversible Transport, periplasmatic | Acetaldehyde [periplasm] <-> Acetaldehyde [cytosol] | several | - | - | -
N-acetyl-D-glucosamine diffusion extracellular to periplasm | N-acetyl-D-glucosamine [extracellular space] <-> N-acetyl-D-glucosamine [periplasm] | several | - | - | -
N-Acetyl-D-glucosamine transport via PEP:Pyr PTS, periplasmatic | N-acetyl-D-glucosamine [periplasm] + Phosphoenolpyruvate [cytosol] -> N-acetyl-D-glucosamine 6-phosphate(2-) [cytosol] + Pyruvate [cytosol] | several | - | - | -
N-Acetylisoniazid permease, periplasmatic | N-Acetylisoniazid [cytosol] <-> N-Acetylisoniazid [periplasm] | several | - | - | -
N-Acetylisoniazid diffusion extracellular to periplasm | N-Acetylisoniazid [extracellular space] <-> N-Acetylisoniazid [periplasm] | several | - | - | -
Acetaminophen glucuronide diffusion extracellular to periplasm | Acetaminophen glucuronide [extracellular space] <-> Acetaminophen glucuronide [periplasm] | several | - | - | -
Glucuronate transport in via proton symport Acetaminophen glucuronide, periplasmatic | Acetaminophen glucuronide [periplasm] + proton [periplasm] -> Acetaminophen glucuronide [cytosol] + proton [cytosol] | several | - | - | -
Acetaminophen Glucuronide diffusion extracellular to periplasm | Acetaminophen Glucuronide [extracellular space] <-> Acetaminophen Glucuronide [periplasm] | several | - | - | -
Glucuronate transport in via proton symport Acetaminophen Glucuronide, periplasmatic | Acetaminophen Glucuronide [periplasm] + proton [periplasm] -> Acetaminophen Glucuronide [cytosol] + proton [cytosol] | several | - | - | -
beta-glucuronidase reaction product export Acetaminophen, periplasmatic | acetaminophen/ paracetamol [cytosol] -> acetaminophen/ paracetamol [periplasm] | several | - | - | -
acetaminophen/ paracetamol diffusion extracellular to periplasm | acetaminophen/ paracetamol [extracellular space] <-> acetaminophen/ paracetamol [periplasm] | several | - | - | -
Acetyl 4-Aminobenzoylglycine Glucuronide diffusion extracellular to periplasm | Acetyl 4-Aminobenzoylglycine Glucuronide [extracellular space] <-> Acetyl 4-Aminobenzoylglycine Glucuronide [periplasm] | several | - | - | -
Glucuronate transport in via proton symport Acetyl 4-Aminobenzoylglycine Glucuronide, periplasmatic | Acetyl 4-Aminobenzoylglycine Glucuronide [periplasm] + proton [periplasm] -> Acetyl 4-Aminobenzoylglycine Glucuronide [cytosol] + proton [cytosol] | several | - | - | -
beta-glucuronidase reaction product export Acetyl 4-Aminobenzoylglycine, periplasmatic | Acetyl 4-Aminobenzoylglycine [cytosol] -> Acetyl 4-Aminobenzoylglycine [periplasm] | several | - | - | -
Acetyl 4-Aminobenzoylglycine diffusion extracellular to periplasm | Acetyl 4-Aminobenzoylglycine [extracellular space] <-> Acetyl 4-Aminobenzoylglycine [periplasm] | several | - | - | -
acetate diffusion extracellular to periplasm | Acetate [extracellular space] <-> Acetate [periplasm] | several | - | - | -
acetate transporter, periplasmatic | Acetate [periplasm] <-> Acetate [cytosol] | several | - | - | -
Adenosine diffusion extracellular to periplasm | Adenosine [extracellular space] <-> Adenosine [periplasm] | several | - | - | -
Adenosine Transport Cnt3, periplasmatic | Adenosine [periplasm] + proton [periplasm] <-> Adenosine [cytosol] + proton [cytosol] | several | - | - | -
Adenosylcobalamin diffusion extracellular to periplasm | Adenosylcobalamin [extracellular space] <-> Adenosylcobalamin [periplasm] | several | - | - | -
Adenosylcobalamin transport via ABC system, periplasmatic | Adenosylcobalamin [periplasm] + ATP [cytosol] + Water [cytosol] -> Adenosylcobalamin [cytosol] + ADP [cytosol] + proton [cytosol] + hydrogenphosphate [cytosol] | several | - | - | -
Release of B12 by SIMPle Diffusion, periplasmatic | Adenosylcobalamin [cytosol] -> Adenosylcobalamin [periplasm] | several | - | - | -
2-Oxoglutarate diffusion extracellular to periplasm | 2-Oxoglutarate [extracellular space] <-> 2-Oxoglutarate [periplasm] | several | - | - | -
2-oxoglutarate reversible transport via symport, periplasmatic | 2-Oxoglutarate [periplasm] + proton [periplasm] <-> 2-Oxoglutarate [cytosol] + proton [cytosol] | several | - | - | -
L-alanyl-L-aspartate diffusion extracellular to periplasm | L-alanyl-L-aspartate [extracellular space] <-> L-alanyl-L-aspartate [periplasm] | several | - | - | -
L-alanyl-L-aspartate transport via ABC system, periplasmatic | L-alanyl-L-aspartate [periplasm] + ATP [cytosol] + Water [cytosol] -> ADP [cytosol] + L-alanyl-L-aspartate [cytosol] + proton [cytosol] + hydrogenphosphate [cytosol] | several | - | - | -
L-alanyl-L-glutamine diffusion extracellular to periplasm | L-alanyl-L-glutamine [extracellular space] <-> L-alanyl-L-glutamine [periplasm] | several | - | - | -
L-alanyl-L-glutamine transport via ABC system, periplasmatic | L-alanyl-L-glutamine [periplasm] + ATP [cytosol] + Water [cytosol] -> ADP [cytosol] + L-alanyl-L-glutamine [cytosol] + proton [cytosol] + hydrogenphosphate [cytosol] | several | - | - | -

Subsystem: Transport, periplasmatic